210.7960 (emmamglass/ProbioticsAndWomensHealth): Drug metabolism - cytochrome P450
Organism: Helicobacter pylori
3 reactions and 2 genes.
The model file names no subsystems; reactions are grouped by the subsystem or pathway that their identifiers have in BiGG, VMH, KEGG or MetaCyc, so a group may be only a fragment of its pathway.
Identifiers like hya:HY04AAS1_1631 are KEGG genes, often of other species, which seem to stand in for this genome's matching genes.

- 2-Phenyl-1,3-propanediol monocarbamate + NAD ⇌ 3-Carbamoyl-2-phenylpropionaldehyde + NADH + H+ in the cytosol. 2-phenyl-1,3-propanediol monocarbamate:NAD+ oxidoreductase (EC 1.1.1.1), encoded by hya:HY04AAS1_1631 or mbq:K668_01660.
- 4-Hydroxy-5-phenyltetrahydro-1,3-oxazin-2-one + NAD → 5-Phenyl-1,3-oxazinane-2,4-dione + NADH + H+ in the cytosol. 4-hydroxy-5-phenyltetrahydro-1,3-oxazin-2-one:NAD+ oxidoreductase (EC 1.1.1.1), encoded by hya:HY04AAS1_1631 or mbq:K668_01660.
- Aldophosphamide + NADH + H+ ⇌ Alcophosphamide + NAD in the cytosol. alcophosphamide:NAD+ oxidoreductase (EC 1.1.1.1), encoded by hya:HY04AAS1_1631 or mbq:K668_01660.

Genes: hya:HY04AAS1_1631, mbq:K668_01660